Tyrosine metabolism in Delftia acidovorans (strain DSM 14801 / SPH-1)
Subsystem of Path2Models BMID000000141822, a genome-scale metabolic model of Delftia acidovorans (strain DSM 14801 / SPH-1). It holds 33 reactions and 64 genes.
The model assigns no subsystems; reactions are grouped by the KEGG pathway of their KEGG reaction, so a group may be only a fragment of its pathway. Arrows are two-way because the pipeline did not curate directions.

1. Succinate-semialdehyde:NADP+ oxidoreductase, EC 1.2.1.16, 1.2.1.79
   2 H(+) + succinate(2-) + NADPH <=> 4-oxobutanoate + H2O + NADP(+)  (intracellular)
   Genes: DACI_RS00495 [Daci_0100] or DACI_RS11730 [Daci_2346] or DACI_RS25530 [Daci_5050] or DACI_RS28900 [Daci_5717] or MetaCyc_GHK3_100_MONOMER or MetaCyc_GHK3_2373_MONOMER or MetaCyc_GHK3_5125_MONOMER or MetaCyc_GHK3_106_MONOMER
   KEGG R00714

2. 5-carboxymethyl-2-hydroxymuconic-semialdehyde:NADP+ oxidoreductase, EC 1.1.1.312, 1.2.1.45
   H(+) + H(+) + (3E)-5-oxopent-3-ene-1,2,5-tricarboxylate + NADPH <=> 5-Carboxymethyl-2-hydroxymuconic semialdehyde + H2O + NADP(+)  (intracellular)
   Genes: DACI_RS22390 [Daci_4444] or hpaE [Daci_0106]
   KEGG R04419

3. 5-carboxymethyl-2-hydroxymuconic-semialdehyde:NAD+ oxidoreductase, EC 1.1.1.312, 1.2.1.45, 1.2.1.60
   2 H(+) + NADH(2-) + (3E)-5-oxopent-3-ene-1,2,5-tricarboxylate <=> 5-Carboxymethyl-2-hydroxymuconic semialdehyde + H2O + NAD(+)  (intracellular)
   Genes: DACI_RS22390 [Daci_4444] or hpaE [Daci_0106] or MetaCyc_GHK3_106_MONOMER
   KEGG R04418

4. 3,4-Dihydroxyphenylacetate:oxygen 2,3-oxidoreductase (decyclizing), EC 1.13.11.15
   H(+) + 5-Carboxymethyl-2-hydroxymuconic semialdehyde <=> dioxygen + (3,4-dihydroxyphenyl)acetate  (intracellular)
   KEGG R03303

5. 4-hydroxyphenylacetate,NADH:oxygen oxidoreductase (3-hydroxylating), EC 1.14.14.9
   H2O + (3,4-dihydroxyphenyl)acetate + NAD(+) <=> H(+) + NADH(2-) + dioxygen + 4-hydroxyphenylacetate  (intracellular)
   Genes: DACI_RS15185 [Daci_3024]
   KEGG R02698

6. Succinate-semialdehyde:NAD+ oxidoreductase, EC 1.2.1.16, 1.2.1.24
   2 H(+) + NADH(2-) + succinate(2-) <=> 4-oxobutanoate + H2O + NAD(+)  (intracellular)
   Genes: DACI_RS00495 [Daci_0100] or DACI_RS11730 [Daci_2346] or DACI_RS25530 [Daci_5050] or DACI_RS28900 [Daci_5717]
   KEGG R00713

7. 3,4-dihydroxyphenylethyleneglycol:NAD+ oxidoreductase, EC 1.1.1.1
   3,4-dihydroxyphenylethyleneglycol + NAD(+) <=> H(+) + NADH(2-) + 3,4-dihydroxymandelaldehyde  (intracellular)
   Genes: DACI_RS00910 [Daci_0183] or DACI_RS12065 [Daci_2414] or adhP [Daci_2868] or MetaCyc_GHK3_183_MONOMER or MetaCyc_GHK3_190_MONOMER or MetaCyc_GHK3_363_MONOMER or MetaCyc_GHK3_2032_MONOMER or MetaCyc_GHK3_2910_MONOMER or MetaCyc_GHK3_3006_MONOMER or MetaCyc_GHK3_3411_MONOMER or MetaCyc_GHK3_4436_MONOMER or MetaCyc_GHK3_4571_MONOMER or MetaCyc_GHK3_4631_MONOMER or MetaCyc_GHK3_5105_MONOMER or MetaCyc_GHK3_5467_MONOMER or MetaCyc_GHK3_5710_MONOMER or MetaCyc_GHK3_5924_MONOMER
   KEGG R04880

8. 3,4-Dihydroxymandelaldehyde:NAD+ oxidoreductase, EC 1.2.1.3, 1.2.1.5
   H(+) + H(+) + NADH(2-) + 3,4-dihydroxymandelate <=> 3,4-dihydroxymandelaldehyde + H2O + NAD(+)  (intracellular)
   Genes: MetaCyc_GHK3_3399_MONOMER
   KEGG R04882

9. 3-Hydroxyphenylacetate,NADH:oxygen oxidoreductase (3-hydroxylating), EC 1.14.14.9
   H2O + (3,4-dihydroxyphenyl)acetate + NAD(+) <=> H(+) + NADH(2-) + 3-hydroxyphenylacetate + dioxygen  (intracellular)
   Genes: DACI_RS15185 [Daci_3024]
   KEGG R03299

10. 3,4-Dihydroxyphenylacetaldehyde:NAD+ oxidoreductase, EC 1.2.1.29, 1.2.1.3, 1.2.1.5
   2 H(+) + NADH(2-) + (3,4-dihydroxyphenyl)acetate <=> 3,4-dihydroxyphenylacetaldehyde + H2O + NAD(+)  (intracellular)
   Genes: MetaCyc_GHK3_3399_MONOMER
   KEGG R03300

11. 3-Methoxy-4-hydroxyphenylglycolaldehyde:NAD+ oxidoreductase, EC 1.2.1.3, 1.2.1.5
   2 H(+) + NADH(2-) + vanillylmandelate <=> 3-methoxy-4-hydroxyphenylglycolaldehyde + H2O + NAD(+)  (intracellular)
   Genes: MetaCyc_GHK3_3399_MONOMER
   KEGG R04891

12. 4-Hydroxyphenylethanol:NAD+ oxidoreductase, EC 1.1.1.1, 1.1.1.90
   H(+) + NADH(2-) + (4-hydroxyphenyl)acetaldehyde <=> 2-(4-hydroxyphenyl)ethanol + NAD(+)  (intracellular)
   Genes: MetaCyc_GHK3_183_MONOMER or MetaCyc_GHK3_190_MONOMER or MetaCyc_GHK3_363_MONOMER or MetaCyc_GHK3_2032_MONOMER or MetaCyc_GHK3_2910_MONOMER or MetaCyc_GHK3_3006_MONOMER or MetaCyc_GHK3_3411_MONOMER or MetaCyc_GHK3_4436_MONOMER or MetaCyc_GHK3_4571_MONOMER or MetaCyc_GHK3_4631_MONOMER or MetaCyc_GHK3_5105_MONOMER or MetaCyc_GHK3_5467_MONOMER or MetaCyc_GHK3_5710_MONOMER or MetaCyc_GHK3_5924_MONOMER
   KEGG R04304

13. 4-Hydroxyphenylpyruvate:oxygen oxidoreductase (hydroxylating,decarboxylating), EC 1.13.11.27
   CO(2) + homogentisate <=> 3-(4-hydroxyphenyl)pyruvate + dioxygen  (intracellular)
   Genes: hppD [Daci_4795] or MetaCyc_GHK3_4495_MONOMER or MetaCyc_GHK3_4862_MONOMER
   KEGG R02521

14. L-tyrosine:2-oxoglutarate aminotransferase, EC 2.6.1.1, 2.6.1.5, 2.6.1.57, 2.6.1.9
   2-oxoglutarate + L-tyrosine zwitterion <=> 3-(4-hydroxyphenyl)pyruvate + L-glutamate  (intracellular)
   Genes: DACI_RS29165 [Daci_5769] or DACI_RS00760 [Daci_0154] or DACI_RS14065 [Daci_2805] or hisC [Daci_5521] or DACI_RS10865 [Daci_2171] or DACI_RS20080 [Daci_4002] or MetaCyc_GHK3_2197_MONOMER
   KEGG R00734

15. L-Tyrosine:oxygen oxidoreductase (deaminating), EC 1.4.3.2
   H(+) + H2O + dioxygen + L-tyrosine zwitterion <=> H(+) + NH4(+) + 3-(4-hydroxyphenyl)pyruvate + hydrogen peroxide  (intracellular)
   Genes: DACI_RS00760 [Daci_0154] or DACI_RS10865 [Daci_2171] or DACI_RS14065 [Daci_2805] or DACI_RS20080 [Daci_4002] or hisC [Daci_5521] or DACI_RS29165 [Daci_5769]
   KEGG R00729

16. L-tyrosine:pyruvate aminotransferase, EC 2.6.1.58
   pyruvate + L-tyrosine zwitterion <=> 3-(4-hydroxyphenyl)pyruvate + L-alanine zwitterion  (intracellular)
   Genes: DACI_RS00760 [Daci_0154] or DACI_RS10865 [Daci_2171] or DACI_RS14065 [Daci_2805] or DACI_RS20080 [Daci_4002] or hisC [Daci_5521] or DACI_RS29165 [Daci_5769]
   KEGG R09254

17. Gentisate:oxygen 1,2-oxidoreductase (decyclizing), EC 1.13.11.4
   H(+) + 3-maleylpyruvate <=> dioxygen + 2,5-dihydroxybenzoate  (intracellular)
   Genes: DACI_RS18615 [Daci_3702] or MetaCyc_GHK3_3749_MONOMER
   KEGG R02656

18. 3,4-dihydroxy-L-phenylalanine:oxygen oxidoreductase, EC 1.10.3.-, 1.10.3.1, 1.14.18.1
   2 L-dopa zwitterion + dioxygen <=> 2 L-dopaquinone zwitterion + 2 H2O  (intracellular)
   Genes: MetaCyc_GHK3_1631_MONOMER
   KEGG R00045

19. R03672
   L-Dopachrome + L-dopa zwitterion <=> L-dopaquinone zwitterion + leucodopachrome  (intracellular)
   KEGG R03672

20. R02962
   H(+) + leucodopachrome <=> L-dopaquinone zwitterion  (intracellular)
   KEGG R02962

21. 1,2-Benzenediol:oxygen oxidoreductase, EC 1.10.3.1, 1.14.18.1
   dioxygen + 2 L-tyrosine zwitterion <=> 2 L-dopa zwitterion  (intracellular)
   Genes: MetaCyc_GHK3_1631_MONOMER
   KEGG R00031, R00731

22. Homogentisate:oxygen 1,2-oxidoreductase (decyclizing), EC 1.13.11.5
   H(+) + 4-maleylacetoacetate <=> homogentisate + dioxygen  (intracellular)
   KEGG R02519

23. 4-hydroxy-2-oxo-heptandioate succinate semialdehyde-lyase (pyruvate-forming), EC 4.1.2.-, 4.1.2.n4
   4-oxobutanoate + pyruvate <=> 4-hydroxy-2-ketopimelate  (intracellular)
   Genes: DACI_RS00490 [Daci_0099] or DACI_RS01460 [Daci_0292] or hpaI [Daci_2345] or DACI_RS19605 [Daci_3911] or MetaCyc_GHK3_99_MONOMER
   KEGG R01645, R01647

24. R04895, EC 4.2.1.-
   2-oxohept-3-enedioate + H2O <=> 4-hydroxy-2-ketopimelate  (intracellular)
   Genes: hpaH [Daci_0101] or hpaH [Daci_1787] or hpaH [Daci_3129] or MetaCyc_GHK3_101_MONOMER
   KEGG R04895, R06897

25. R04131, EC 4.2.1.-
   H2O + 2-Oxohept-3-enedioate <=> 4-hydroxy-2-ketopimelate  (intracellular)
   Genes: hpaH [Daci_0101] or hpaH [Daci_1787] or hpaH [Daci_3129]
   KEGG R04131, R04132

26. 3-Maleylpyruvate cis-trans-isomerase, EC 5.2.1.2, 5.2.1.4
   3-maleylpyruvate <=> 3-fumarylpyruvate  (intracellular)
   Genes: maiA [Daci_3700]
   KEGG R03868

27. 3-fumarylpyruvate fumarylhydrolase, EC 3.7.1.-, 3.7.1.20, 3.7.1.5
   H2O + 3-fumarylpyruvate <=> H(+) + pyruvate + fumarate(2-)  (intracellular)
   Genes: DACI_RS18130 [Daci_3596] or DACI_RS18610 [Daci_3701]
   KEGG R01085

28. 4-fumarylacetoacetate fumarylhydrolase, EC 3.7.1.2
   H2O + 4-fumarylacetoacetate(2-) <=> H(+) + acetoacetate + fumarate(2-)  (intracellular)
   Genes: DACI_RS05710 [Daci_1126] or fahA [Daci_2036] or MetaCyc_GHK3_1145_MONOMER or MetaCyc_GHK3_3644_MONOMER or MetaCyc_GHK3_3748_MONOMER or MetaCyc_GHK3_2061_MONOMER
   KEGG R01364

29. 4-Maleylacetoacetate cis-trans-isomerase, EC 5.2.1.2
   4-maleylacetoacetate <=> 4-fumarylacetoacetate(2-)  (intracellular)
   Genes: maiA [Daci_3597] or MetaCyc_GHK3_3645_MONOMER or MetaCyc_GHK3_3747_MONOMER
   KEGG R03181

30. 5-Carboxymethyl-2-hydroxymuconate delta2,delta4-2-oxo,delta3-isomerase, EC 5.3.3.10
   (3E)-5-oxopent-3-ene-1,2,5-tricarboxylate <=> 5-Carboxy-2-oxohept-3-enedioate  (intracellular)
   Genes: DACI_RS00505 [Daci_0102] or DACI_RS09115 [Daci_1831]
   KEGG R04379

31. 5-oxopent-3-ene-1,2,5-tricarboxylate carboxy-lyase, EC 4.1.1.68
   H(+) + 5-Carboxy-2-oxohept-3-enedioate <=> CO(2) + 2-oxohept-3-enedioate  (intracellular)
   Genes: DACI_RS00530 [Daci_0107] or DACI_RS00535 [Daci_0108]
   KEGG R04380

32. R04134, EC 5.3.3.-
   2-oxohept-3-enedioate <=> 2-Oxohept-3-enedioate  (intracellular)
   Genes: DACI_RS00530 [Daci_0107] or DACI_RS00535 [Daci_0108]
   KEGG R04134

33. R03674, EC 1.14.18.1
   H(+) + L-Dopachrome <=> CO(2) + 5,6-dihydroxyindole  (intracellular)
   KEGG R03674

Genes: hppD, MetaCyc_GHK3_4495_MONOMER, MetaCyc_GHK3_4862_MONOMER, DACI_RS00495, DACI_RS11730, DACI_RS25530, DACI_RS28900, MetaCyc_GHK3_100_MONOMER, MetaCyc_GHK3_2373_MONOMER, MetaCyc_GHK3_5125_MONOMER, MetaCyc_GHK3_106_MONOMER, DACI_RS00910, DACI_RS12065, adhP, MetaCyc_GHK3_183_MONOMER, MetaCyc_GHK3_190_MONOMER, MetaCyc_GHK3_363_MONOMER, MetaCyc_GHK3_2032_MONOMER, MetaCyc_GHK3_2910_MONOMER, MetaCyc_GHK3_3006_MONOMER, MetaCyc_GHK3_3411_MONOMER, MetaCyc_GHK3_4436_MONOMER, MetaCyc_GHK3_4571_MONOMER, MetaCyc_GHK3_4631_MONOMER, MetaCyc_GHK3_5105_MONOMER, MetaCyc_GHK3_5467_MONOMER, MetaCyc_GHK3_5710_MONOMER, MetaCyc_GHK3_5924_MONOMER, maiA, DACI_RS18615, MetaCyc_GHK3_3749_MONOMER, MetaCyc_GHK3_3645_MONOMER, MetaCyc_GHK3_3747_MONOMER, DACI_RS15185, DACI_RS29165, DACI_RS00760, DACI_RS14065, hisC, DACI_RS10865, DACI_RS20080, MetaCyc_GHK3_2197_MONOMER, DACI_RS22390, hpaE, DACI_RS00505, DACI_RS09115, DACI_RS00530, DACI_RS00535, hpaH, MetaCyc_GHK3_101_MONOMER, DACI_RS00490, DACI_RS01460, hpaI, DACI_RS19605, MetaCyc_GHK3_99_MONOMER, DACI_RS05710, fahA, MetaCyc_GHK3_1145_MONOMER, MetaCyc_GHK3_3644_MONOMER, MetaCyc_GHK3_3748_MONOMER, MetaCyc_GHK3_2061_MONOMER, DACI_RS18130, DACI_RS18610, MetaCyc_GHK3_1631_MONOMER, MetaCyc_GHK3_3399_MONOMER